Starch and sucrose metabolism in Hydrogenobacter thermophilus TK-6
Subsystem of KBase model GCF_000010785.1, a genome-scale metabolic model of Hydrogenobacter thermophilus TK-6. It holds 5 reactions and 2 genes.
The model file names no subsystems; reactions are grouped by the subsystem or pathway that their identifiers have in BiGG, VMH, KEGG or MetaCyc, so a group may be only a fragment of its pathway.

1. Maltose alpha-D-glucosylmutase, EC 5.4.99.16
   Maltose <-> TRHL  (cytosol)
   Genes: HTH_RS03815
   KEGG R06218

2. Amylomaltase (maltotriose), EC 2.4.1.25, 2.4.1.8, 3.2.1.20
   Maltose + Amylotriose <-> D-Glucose + Maltotetraose  (cytosol)
   Genes: HTH_RS01400

3. Amylomaltase (maltotetraose), EC 2.4.1.25, 2.4.1.8, 3.2.1.20
   Maltose + Maltotetraose <-> D-Glucose + Maltopentaose  (cytosol)
   Genes: HTH_RS01400

4. Amylomaltase (maltopentaose), EC 2.4.1.25, 2.4.1.8, 3.2.1.20
   Maltose + Maltopentaose <-> D-Glucose + Maltohexaose  (cytosol)
   Genes: HTH_RS01400

5. alpha,alpha-Trehalose-6-phosphate phosphoglucohydrolase, EC 3.2.1.122, 3.2.1.93
   D-Glucose + D-glucose-6-phosphate -> H2O + Trehalose 6-phosphate  (cytosol)
   KEGG R06113